abamodel (karthik1290/Metrec): Tryptophan metabolism
Organism: Acinetobacter baumannii AYE
11 reactions and 18 genes.

- ATP + tRNA(Trp) + L-Tryptophan -> Pyrophosphate; Diphosphate + AMP + L-Tryptophanyl-tRNA(Trp) in the cytoplasm or cytosol. tryptophanyl-tRNA synthetase (EC 6.1.1.2), encoded by ABAYE0788.
- NAD+; Nicotinamide adenine dinucleotide + 5-Hydroxyindoleacetaldehyde -> NADH + 5-Hydroxyindoleacetate in the cytoplasm or cytosol. aldehyde dehydrogenase (EC 1.2.1.3), encoded by ABAYE1028 or ABAYE1460 or ABAYE2333 or ABAYE2837.
- NAD+; Nicotinamide adenine dinucleotide + CoA; coenzyme A + 2-Oxoadipate -> NADH + CO2 + Glutaryl-CoA in the cytoplasm or cytosol. 2-oxoglutarate dehydrogenase E1 component (EC 1.2.4.2), encoded by ABAYE0780.
- 5-Methyltetrahydrofolate + 3-(2-Aminoethyl)-1H-indol-5-ol; Serotonin; 5-Hydroxytryptamine; Enteramine <-> Tetrahydrofolate + 5-Methoxytryptamine; 5-MeOT in the cytoplasm or cytosol. methyltransferase (EC 2.1.1.-), encoded by ABAYE0624 or ABAYE2481 or ABAYE2566 or ABAYE2771 or ABAYE2871.
- Indole-3-acetamide <-> NH3 + Indole-3-acetate in the cytoplasm or cytosol. amidase (EC 3.5.1.4), encoded by ABAYE1700 or ABAYE2422.
- L-Formylkynurenine; N-Formyl-L-kynurenine; N-Formylkynurenine <-> L-Alanine + Formylanthranilate; N-Formylanthranilate; 2-(Formylamino)-benzoic acid in the cytoplasm or cytosol. L-kynurenine hydrolase (EC 3.7.1.3), encoded by ABAYE1599.
- L-Kynurenine; 3-Anthraniloyl-L-alanine <-> Anthranilate + L-Alanine in the cytoplasm or cytosol. L-kynurenine hydrolase (EC 3.7.1.3), encoded by ABAYE1599.
- 3-Hydroxy-L-kynurenine <-> L-Alanine + 3-Hydroxyanthranilate in the cytoplasm or cytosol. L-kynurenine hydrolase (EC 3.7.1.3), encoded by ABAYE1599.
- 2 Oxygen + 2 3-Hydroxyanthranilate -> 2 H2O2 + Cinnavalininate in the cytoplasm or cytosol. catalase (EC 1.11.1.6), encoded by ABAYE2270 or ABAYE2342 or ABAYE3366.
- Indolepyruvate; Indolepyruvic acid; (Indol-3-yl)pyruvate; Indole-3-pyruvate; 3-(Indol-3-yl)pyruvate <-> CO2 + Indole-3-acetaldehyde in the cytoplasm or cytosol. pyruvate decarboxylase OR indolepyruvatedecarboxylase (EC 4.1.1.74), encoded by ABAYE1030.
- NAD+; Nicotinamide adenine dinucleotide + Indole-3-acetaldehyde -> NADH + Indole-3-acetate in the cytoplasm or cytosol. aldehyde dehydrogenase (EC 1.2.1.3), encoded by ABAYE1028 or ABAYE1460 or ABAYE2333 or ABAYE2837.